Path2Models BMID000000140408: Phosphonate and phosphinate metabolism
Organism: Salmonella enterica subsp. enterica serovar Paratyphi B
4 reactions and 5 genes.
The model assigns no subsystems; reactions are grouped by the KEGG pathway of their KEGG reaction, so a group may be only a fragment of its pathway. Arrows are two-way because the pipeline did not curate directions.

1. Phosphonoacetate phosphonohydrolase, EC 3.11.1.2
   (hydroxyphosphinato)acetate + H2O <-> acetate + phosphate + protium(1+)  (intracellular)
   Genes: spq:SPAB_05288
   Evidence: PMID 9847135
   KEGG R00318

2. 2-Phosphonoacetaldehyde phosphonohydrolase, EC 3.11.1.1
   hydrogen (2-oxoethyl)phosphonate + H2O <-> acetaldehyde + phosphate + protium(1+)  (intracellular)
   Genes: spq:SPAB_03150
   Evidence: PMID 9847135
   KEGG R00747

3. acetyl-CoA:demethylphosphinothricin N-acetyltransferase
   Demethylphosphinothricin + 3'-phosphonatoadenosine 5'-(3-{(3R)-4-[(3-{[2-(acetylsulfanyl)ethyl]amino}-3-oxopropyl)amino]-3-hydroxy-2,2-dimethyl-4-oxobutyl} diphosphate) <-> N-Acetyldemethylphosphinothricin + 3'-phosphonatoadenosine 5'-{3-[(3R)-3-hydroxy-2,2-dimethyl-4-oxo-4-({3-oxo-3-[(2-sulfanylethyl)amino]propyl}amino)butyl] diphosphate}  (intracellular)
   Genes: spq:SPAB_01697 or spq:SPAB_05416
   Evidence: PMID 9847135
   KEGG R08871

4. (2-Aminoethyl)phosphonate:pyruvate aminotransferase, EC 2.6.1.37
   (2-aminoethyl)phosphonic acid + pyruvate <-> hydrogen (2-oxoethyl)phosphonate + L-alanine  (intracellular)
   Genes: spq:SPAB_03152
   Evidence: PMID 9847135
   KEGG R04152